Citrate cycle (TCA cycle) in Thermovirga lienii (strain ATCC BAA-1197 / DSM 17291 / Cas60314)
Subsystem of Path2Models BMID000000141009, a genome-scale metabolic model of Thermovirga lienii (strain ATCC BAA-1197 / DSM 17291 / Cas60314). It holds 22 reactions and 41 genes.
The model assigns no subsystems; reactions are grouped by the KEGG pathway of their KEGG reaction, so a group may be only a fragment of its pathway. Arrows are two-way because the pipeline did not curate directions.

reaction | equation | compartment | EC | gene rule | PMID
MNXR5404_i: oxalosuccinate carboxy-lyase (2-oxoglutarate-forming) | H(+) + oxalatosuccinate(3-) ⇌ CO(2) + 2-oxoglutarate | intracellular | 1.1.1.41, 1.1.1.42, 4.1.1.- | Tlie_1678 or MetaCyc_GH7T_1737_MONOMER | -
MNXR3972_i: 2-oxoglutarate:ferredoxin oxidoreductase (decarboxylating) | 2 H(+) + CO(2) + 2 reduced ferredoxin + succinyl-CoA(5-) ⇌ CoA + 2 oxidized ferredoxin + 2-oxoglutarate | intracellular | 1.2.7.3 | Tlie_0882 or Tlie_0883 or Tlie_0884 or Tlie_0885 or Tlie_0955 or Tlie_0956 or Tlie_0957 or Tlie_0958 or Tlie_1755 or Tlie_1756 | -
MNXR31728_i: Isocitrate:NAD+ oxidoreductase (decarboxylating) | NAD(+) + isocitrate(3-) ⇌ NADH(2-) + CO(2) + 2-oxoglutarate | intracellular | 1.1.1.286, 1.1.1.41 | Tlie_1678 | -
MNXR59171_i: R00621 | 2 H(+) + 2-oxoglutarate + Thiamine diphosphate ⇌ CO(2) + 3-Carboxy-1-hydroxypropyl-ThPP | intracellular | 1.2.4.2 | Tlie_0882 or Tlie_0883 or Tlie_0884 or Tlie_0885 or Tlie_0955 or Tlie_0956 or Tlie_0957 or Tlie_0958 or Tlie_1755 or Tlie_1756 | -
MNXR59473_i: R03316 | [Dihydrolipoyllysine-residue succinyltransferase] S-succinyldihydrolipoyllysine + Thiamine diphosphate ⇌ 3-Carboxy-1-hydroxypropyl-ThPP + Enzyme N6-(lipoyl)lysine | intracellular | 1.2.4.2 | Tlie_0882 or Tlie_0883 or Tlie_0884 or Tlie_0885 or Tlie_0955 or Tlie_0956 or Tlie_0957 or Tlie_0958 or Tlie_1755 or Tlie_1756 | -
MNXR60456_i: enzyme N6-(dihydrolipoyl)lysine:NAD+ oxidoreductase | H(+) + NADH(2-) + Enzyme N6-(lipoyl)lysine ⇌ dihydrolipoylprotein + NAD(+) | intracellular | 1.8.1.4 | Tlie_0882 or Tlie_0883 or Tlie_0884 or Tlie_0885 or Tlie_0955 or Tlie_0956 or Tlie_0957 or Tlie_0958 or Tlie_1755 or Tlie_1756 or Tlie_1114 or Tlie_1115 or Tlie_1116 or Tlie_1117 | -
MNXR15076_i: succinyl-CoA:enzyme N6-(dihydrolipoyl)lysine S-succinyltransferase | dihydrolipoylprotein + succinyl-CoA(5-) ⇌ CoA + [Dihydrolipoyllysine-residue succinyltransferase] S-succinyldihydrolipoyllysine | intracellular | 2.3.1.61 | Tlie_0882 or Tlie_0883 or Tlie_0884 or Tlie_0885 or Tlie_0955 or Tlie_0956 or Tlie_0957 or Tlie_0958 or Tlie_1755 or Tlie_1756 | -
MNXR15075_i: acetyl-CoA:enzyme N6-(dihydrolipoyl)lysine S-acetyltransferase | dihydrolipoylprotein + acetyl-CoA(4-) ⇌ CoA + [Dihydrolipoyllysine-residue acetyltransferase] S-acetyldihydrolipoyllysine | intracellular | 2.3.1.12 | Tlie_1114 or Tlie_1115 or Tlie_1116 or Tlie_1117 | -
MNXR59470_i: R03270 | H(+) + [Dihydrolipoyllysine-residue acetyltransferase] S-acetyldihydrolipoyllysine + Thiamine diphosphate ⇌ 2-Hydroxyethyl-ThPP + Enzyme N6-(lipoyl)lysine | intracellular | 1.2.4.1 | Tlie_1114 or Tlie_1115 or Tlie_1116 or Tlie_1117 | -
MNXR59103_i: pyruvate:thiamin diphosphate acetaldehydetransferase (decarboxylating) | H(+) + H(+) + pyruvate + Thiamine diphosphate ⇌ CO(2) + 2-Hydroxyethyl-ThPP | intracellular | 1.2.4.1, 2.2.1.6, 4.1.1.1 | Tlie_0137 or Tlie_0143 or Tlie_1718 or Tlie_1792 or Tlie_1114 or Tlie_1115 or Tlie_1116 or Tlie_1117 | -
MNXR4383_i: ATP:oxaloacetate carboxy-lyase (transphosphorylating;phosphoenolpyruvate-forming) | CO(2) + ADP + phosphoenolpyruvate ⇌ ATP + oxaloacetate | intracellular | 4.1.1.49 | Tlie_1871 or MetaCyc_GH7T_1930_MONOMER | -
MNXR1298_i: acetyl-CoA:oxaloacetate C-acetyltransferase (thioester-hydrolysing) | H2O + acetyl-CoA(4-) + oxaloacetate ⇌ H(+) + CoA + citrate | intracellular | 2.3.3.1, 2.3.3.3, 4.1.3.7 | Tlie_0249 or Tlie_1567 or Tlie_1568 or Tlie_1569 or Tlie_1679 or Tlie_1680 or Tlie_1681 or MetaCyc_GH7T_249_MONOMER | -
MNXR443_i: citrate hydro-lyase (cis-aconitate-forming) | H2O + cis-aconitate(3-) ⇌ citrate | intracellular | 4.2.1.3, 4.2.1.4 | Tlie_1677 or MetaCyc_GH7T_1736_MONOMER | -
MNXR389_i: acetyl-CoA:oxaloacetate C-acetyltransferase [(pro-S)-carboxymethyl-forming, ADP-phosphorylating] | CoA + citrate + ATP ⇌ acetyl-CoA(4-) + oxaloacetate + ADP + phosphate | intracellular | 2.3.3.8, 4.1.3.6 | Tlie_0249 or Tlie_1567 or Tlie_1568 or Tlie_1569 or Tlie_1679 or Tlie_1680 or Tlie_1681 | -
MNXR56605_i: pyruvate:ferredoxin 2-oxidoreductase (CoA-acetylating) | H(+) + CO(2) + reduced ferredoxin + acetyl-CoA(4-) ⇌ CoA + oxidized ferredoxin + pyruvate | intracellular | 1.2.7.-, 1.2.7.1 | Tlie_1114 or Tlie_1115 or Tlie_1116 or Tlie_1117 or Tlie_1574 or MetaCyc_GH7T_1159_MONOMER or MetaCyc_GH7T_1160_MONOMER or MetaCyc_GH7T_1814_MONOMER | -
MNXR4112_i: Pyruvate:carbon-dioxide ligase (ADP-forming) | pyruvate + ATP + bicarbonate ⇌ H(+) + oxaloacetate + ADP + phosphate | intracellular | 6.4.1.1 | Tlie_0407 or Tlie_0773 or Tlie_1479 | -
MNXR55831_i: GTP:oxaloacetate carboxy-lyase (adding GTP;phosphoenolpyruvate-forming) | H(+) + oxaloacetate + GTP ⇌ CO(2) + GDP(2-) + phosphoenolpyruvate | intracellular | 4.1.1.32 | Tlie_1871 | -
MNXR57656_i: ITP:oxaloacetate carboxy-lyase (adding ITP; phosphoenolpyruvate-forming) | H(+) + CO(2) + phosphoenolpyruvate + IDP ⇌ ITP(3-) + oxaloacetate | intracellular | 4.1.1.32, 4.1.1.49 | Tlie_1871 | -
MNXR3464_i: (S)-malate:NAD+ oxidoreductase | H(+) + NADH(2-) + oxaloacetate ⇌ NAD(+) + (S)-malate | intracellular | 1.1.1.299, 1.1.1.37, 1.1.1.38 | - | -
MNXR2338_i: (S)-malate hydro-lyase (fumarate-forming) | H2O + fumarate(2-) ⇌ (S)-malate | intracellular | 4.2.1.2 | Tlie_0398 or Tlie_0399 | -
MNXR35657_i: Isocitrate:NADP+ oxidoreductase | H(+) + oxalatosuccinate(3-) + NADPH ⇌ NADP(+) + isocitrate(3-) | intracellular | 1.1.1.42 | Tlie_1678 | -
MNXR30609_i: isocitrate hydro-lyase (cis-aconitate-forming) | H2O + cis-aconitate(3-) ⇌ isocitrate(3-) | intracellular | 4.2.1.3 | Tlie_1677 | -

Genes: Tlie_1871, MetaCyc_GH7T_1930_MONOMER, Tlie_1114, Tlie_1115, Tlie_1116, Tlie_1117, Tlie_1574, MetaCyc_GH7T_1159_MONOMER, MetaCyc_GH7T_1160_MONOMER, MetaCyc_GH7T_1814_MONOMER, Tlie_0882, Tlie_0883, Tlie_0884, Tlie_0885, Tlie_0955, Tlie_0956, Tlie_0957, Tlie_0958, Tlie_1755, Tlie_1756, Tlie_1678, MetaCyc_GH7T_1737_MONOMER, Tlie_0398, Tlie_0399, Tlie_1677, MetaCyc_GH7T_1736_MONOMER, Tlie_0249, Tlie_1567, Tlie_1568, Tlie_1569, Tlie_1679, Tlie_1680, Tlie_1681, MetaCyc_GH7T_249_MONOMER, Tlie_0137, Tlie_0143, Tlie_1718, Tlie_1792, Tlie_0407, Tlie_0773, Tlie_1479